One subsystem of AGORA2 Blautia nov ERR1022294, a genome-scale metabolic model of Blautia nov ERR1022294, version 2.01: 14 reactions and 10 genes.

- Glyceraldehyde 3-phosphate + proton + Pyruvate => Carbon dioxide + 1-deoxy-D-xylulose 5-phosphate in the cytosol. 1-deoxy-D-xylulose 5-phosphate synthase (EC 4.1.3.37), encoded by ERR1022294.contigs.RAST.CDS.2220 or ERR1022294.contigs.RAST.CDS.330.
- 1-deoxy-D-xylulose 5-phosphate + proton + Nicotinamide adenine dinucleotide phosphate - reduced <=> 2-C-methyl-D-erythritol 4-phosphate + Nicotinamide adenine dinucleotide phosphate in the cytosol. 1-deoxy-D-xylulose reductoisomerase, reversible (EC 1.1.1.267), encoded by ERR1022294.contigs.RAST.CDS.2518.
- 2-C-methyl-D-erythritol 4-phosphate + CTP + proton => 4-(cytidine 5-diphospho)-2-C-methyl-D-erythritol + Diphosphate in the cytosol. 2-C-methyl-D-erythritol 4-phosphate cytidylyltransferase (EC 2.7.7.60), encoded by ERR1022294.contigs.RAST.CDS.2240.
- 4-(cytidine 5-diphospho)-2-C-methyl-D-erythritol + ATP => 2-phospho-4-(cytidine 5-diphospho)-2-C-methyl-D-erythritol + ADP + proton in the cytosol. 4-(cytidine 5-diphospho)-2-C-methyl-D-erythritol kinase (EC 2.7.1.148), encoded by ERR1022294.contigs.RAST.CDS.3262.
- 2-phospho-4-(cytidine 5-diphospho)-2-C-methyl-D-erythritol => 2-C-methyl-D-erythritol 2,4-cyclodiphosphate + CMP in the cytosol. 2-C-methyl-D-erythritol 2,4-cyclodiphosphate synthase (EC 4.6.1.12), encoded by ERR1022294.contigs.RAST.CDS.2310.
- 2-C-methyl-D-erythritol 2,4-cyclodiphosphate + Nicotinamide adenine dinucleotide - reduced => 1-hydroxy-2-methyl-2-(E)-butenyl 4-diphosphate + Water + Nicotinamide adenine dinucleotide in the cytosol. 2C-methyl-D-erythritol 2,4 cyclodiphosphate dehydratase (EC 1.17.7.1), encoded by ERR1022294.contigs.RAST.CDS.2274.
- 1-hydroxy-2-methyl-2-(E)-butenyl 4-diphosphate + proton + Nicotinamide adenine dinucleotide - reduced => Dimethylallyl diphosphate + Water + Nicotinamide adenine dinucleotide in the cytosol. 1-hydroxy-2-methyl-2-(E)-butenyl 4-diphosphate reductase (dmpp) (EC 1.17.1.2), encoded by ERR1022294.contigs.RAST.CDS.3779 or ERR1022294.contigs.RAST.CDS.3778.
- 1-hydroxy-2-methyl-2-(E)-butenyl 4-diphosphate + proton + Nicotinamide adenine dinucleotide phosphate - reduced <=> Dimethylallyl diphosphate + Water + Nicotinamide adenine dinucleotide phosphate in the cytosol. 4-hydroxy-3-methylbut-2-enyl diphosphate reductase (NADP), reversible (EC 1.17.1.2), encoded by ERR1022294.contigs.RAST.CDS.3779 or ERR1022294.contigs.RAST.CDS.3778.
- 1-hydroxy-2-methyl-2-(E)-butenyl 4-diphosphate + proton + Nicotinamide adenine dinucleotide - reduced => Water + Isopentenyl diphosphate + Nicotinamide adenine dinucleotide in the cytosol. 1-hydroxy-2-methyl-2-(E)-butenyl 4-diphosphate reductase (ipdp) (EC 1.17.1.2), encoded by ERR1022294.contigs.RAST.CDS.3779 or ERR1022294.contigs.RAST.CDS.3778.
- 2-trans,6-trans,10-trans-geranylgeranyl diphosphate(3-) + Isopentenyl diphosphate => all-trans-Pentaprenyl diphosphate + Diphosphate in the cytosol. geranylgeranyltranstransferase (EC 2.5.1.81), encoded by ERR1022294.contigs.RAST.CDS.3104.
- Isopentenyl diphosphate + all-trans-Pentaprenyl diphosphate => all-trans-Hexaprenyl diphosphate + Diphosphate in the cytosol. trans-pentaprenyltranstransferase (EC 2.5.1.90), encoded by ERR1022294.contigs.RAST.CDS.3104.
- all-trans-Hexaprenyl diphosphate + Isopentenyl diphosphate => all-trans-Heptaprenyl diphosphate + Diphosphate in the cytosol. trans-hexaprenyltranstransferase (EC 2.5.1.30), encoded by unknown gene and ERR1022294.contigs.RAST.CDS.3104.
- all-trans-Heptaprenyl diphosphate + Isopentenyl diphosphate => all-trans-Octaprenyl diphosphate + Diphosphate in the cytosol. all-trans-Heptaprenyltransferase (EC 2.5.1.90), no gene assigned.
- 1-hydroxy-2-methyl-2-(E)-butenyl 4-diphosphate + proton + Nicotinamide adenine dinucleotide phosphate - reduced => Water + Isopentenyl diphosphate + Nicotinamide adenine dinucleotide phosphate in the cytosol. isopentenyl-diphosphateNAD(P)+ oxidoreductase (EC 1.17.1.2), encoded by ERR1022294.contigs.RAST.CDS.3778 or ERR1022294.contigs.RAST.CDS.3779.

Subsystem: Terpenoid backbone biosynthesis